Reactions with no subsystem in Enterococcus pallens DSM 15690
Subsystem of AGORA2 Enterococcus pallens DSM 15690, a genome-scale metabolic model of Enterococcus pallens DSM 15690, version 2.01. It holds 9 reactions and 9 genes.

1. ATP synthase (four protons for one ATP), EC 3.6.3.14
   ADP [cytosol] + 4 H+ [extracellular space] + phosphate [cytosol] → ATP [cytosol] + H2O [cytosol] + 3 H+ [cytosol]
   Genes: unknown genes and RV10_RS04885 and RV10_RS04875 and unknown genes and RV10_RS04890 and RV10_RS04870 and RV10_RS04880
   MetaNetX MNXR81785

2. cytochrome oxidase bd (ubiquinol-8: 2 protons), EC 1.10.3.14
   2 H+ [cytosol] + 0.5 O2 [cytosol] + Ubiquinol-8 [cytosol] → H2O [cytosol] + 2 H+ [extracellular space] + Ubiquinone-8 [cytosol]
   Genes: unknown genes and RV10_RS19290 and unknown genes
   MetaNetX MNXR55178

3. NADH dehydrogenase (ubiquinone-8 & 3.5 protons), EC 1.6.5.3
   4.5 H+ [cytosol] + NADH [cytosol] + Ubiquinone-8 [cytosol] → 3.5 H+ [extracellular space] + NAD+ [cytosol] + Ubiquinol-8 [cytosol]
   Genes: RV10_RS06310
   MetaNetX MNXR83431

4. NADH dehydrogenase (demethylmenaquinone-8 & 2.8 protons), EC 1.6.5.3
   2-Demethylmenaquinone 8 [cytosol] + 3.8 H+ [cytosol] + NADH [cytosol] → 2-Demethylmenaquinol 8 [cytosol] + 2.8 H+ [extracellular space] + NAD+ [cytosol]
   Genes: RV10_RS06310
   MetaNetX MNXR69517

5. NADH dehydrogenase (menaquinone-8 & 2 protons), EC 1.6.5.3
   3 H+ [cytosol] + Menaquinone 8 [cytosol] + NADH [cytosol] → 2 H+ [extracellular space] + Menaquinol 8 [cytosol] + NAD+ [cytosol]
   Genes: RV10_RS06310
   MetaNetX MNXR69516

6. Nitrate reductase (Menaquinol-8), EC 1.7.99.4
   2 H+ [cytosol] + Menaquinol 8 [cytosol] + Nitrate [cytosol] → H2O [cytosol] + 2 H+ [extracellular space] + Menaquinone 8 [cytosol] + Nitrite [cytosol]
   Genes: RV10_RS10925
   MetaNetX MNXR69545

7. bio1
   0.0079397 10-Formyltetrahydrofolate + 0.0079397 2-Demethylmenaquinone 8 + 0.0079397 5-Methyltetrahydrofolate + 0.0079397 acyl carrier protein + 0.0018061 Peptidoglycan polymer (n subunits) + 0.0079397 Adenosylcobalamin + 0.0018061 Anteisoheptadecanoyllipoteichoic acid (n=24), linked, unsubstituted + 0.0018061 Anteisoheptadecanoyllipoteichoic acid (n=24), linked, N-acetyl-D-glucosamine + 0.0018061 Anteisoheptadecanoyllipoteichoic acid (n=24), linked, D-alanine substituted + 0.0018061 Anteisoheptadecanoyllipoteichoic acid (n=24), linked, glucose substituted + 0.26756 L-alanine + 0.0079397 S-Adenosyl-L-methionine + 0.1934 L-arginine + 0.14833 L-asparagine + 0.14833 L-aspartate + 41.2914 ATP + 0.0079397 calcium(2+) + 0.0079397 Chloride + 0.0085871 cardiolipin (tetraoctadecanoyl, n-C18:0) + 0.0085871 cardiolipin (14-methyl-hexadecanoyl, anteiso-C17) + 0.0085871 cardiolipin (15-methyl-hexadecanoyl, iso-C17) + 0.0079397 CoA + 0.0079397 Co2+ + 0.026124 CTP + 0.0079397 Cu2+ + 0.056954 L-cysteine + 0.016126 dATP + 0.01075 dCTP + 0.01075 dGTP + DNA replication + 0.016126 dTTP + 0.0079397 FAD + 0.0079397 Fe2+ + 0.0079397 Fe3+ + 0.261 L-glutamine + 0.261 L-glutamate + 0.40933 Glycine + 0.0018061 glycerol teichoic acid (n=45), linked, unsubstituted + 0.0018061 glycerol teichoic acid (n=45), linked, D-ala substituted + 0.0018061 glycerol teichoic acid (n=45), linked, glucose substituted + 0.0079397 Reduced glutathione + 0.042403 GTP + 41.257 H+ + 0.081948 L-histidine + 0.0018061 Isoheptadecanoyllipoteichoic acid (n=24), linked, unsubstituted + 0.0018061 Isoheptadecanoyllipoteichoic acid (n=24), linked, N-acetyl-D-glucosamine + 0.0018061 Isoheptadecanoyllipoteichoic acid (n=24), linked, D-alanine substituted + 0.0018061 Isoheptadecanoyllipoteichoic acid (n=24), linked, glucose substituted + 0.27043 L-isoleucine + 0.0079397 potassium + 0.34746 L-leucine + 0.3237 L-lysine + 0.1135 L-methionine + 0.0079397 magnesium + 0.0079397 Mn2+ + 0.0079397 Menaquinone 8 + 0.0079397 NAD+ + 0.0079397 NADP+ + 0.0085871 phosphatidylethanolamine (dioctadecanoyl, n-C18:0) + 0.0085871 Phosphatidylethanolamine (14-methyl-hexadecanoyl, anteiso-C17) + 0.0085871 Phosphatidylethanolamine (15-methyl-hexadecanoyl, iso-C17) + 0.0085871 Phosphatidylglycerol (dioctadecanoyl, n-C18:0) + 0.0085871 Phosphatidylglycerol (14-methyl-hexadecanoyl, anteiso-C17) + 0.0085871 Phosphatidylglycerol (15-methyl-hexadecanoyl, iso-C17) + 0.17619 L-phenylalanine + 0.0079397 Protoheme + 0.16103 L-proline + Protein biosynthesis + 0.0079397 Putrescine + 0.0079397 Pyridoxal 5-phosphate + 0.0079397 Ubiquinone-8 + 0.0079397 Riboflavin + RNA transcription + 0.21675 L-serine + 0.0079397 Siroheme + 0.0079397 sulfate + 0.0079397 Spermidine + 0.0018061 Stearoyllipoteichoic acid (n=24), linked, unsubstituted + 0.0018061 Stearoyllipoteichoic acid (n=24), linked, N-acetyl-D-glucosamine + 0.0018061 Stearoyllipoteichoic acid (n=24), linked, D-alanine substituted + 0.0018061 Stearoyllipoteichoic acid (n=24), linked, glucose substituted + 0.0018061 minor teichoic acid (acetylgalactosamine glucose phosphate, n=30) + 0.0079397 5,6,7,8-Tetrahydrofolate + 0.0079397 Thiamine diphosphate + 0.18684 L-threonine + 0.054496 L-tryptophan + 0.11104 L-tyrosine + 0.0018061 Undecaprenyl diphosphate + 0.028225 UTP + 0.30772 L-valine + 0.0079397 Zinc → 0.0072242 Peptidoglycan polymer (n-1 subunits) + 41.257 ADP + 0.0079397 apoprotein + Produced biomass + 0.0079397 Cobinamide + 0.0079397 5,6-Dimethylbenzimidazole + 45.354 H2O + 41.2491 phosphate + 0.1849 Diphosphate  (cytosol)

8. nitrite Reductase (NADH), EC 1.7.1.15
   5 H+ + 3 NADH + Nitrite → 2 H2O + 3 NAD+ + Ammonium  (cytosol)
   Genes: RV10_RS10930 and RV10_RS10925 and unknown gene
   MetaNetX MNXR83471

9. Nitrite reductase (NADP), EC 1.7.1.4
   5 H+ + 3 NADPH + Nitrite → 2 H2O + 3 NADP+ + Ammonium  (cytosol)
   Genes: RV10_RS10925 or RV10_RS10930
   MetaNetX MNXR83472

Genes: RV10_RS04885, RV10_RS04875, RV10_RS04890, RV10_RS04870, RV10_RS04880, RV10_RS19290, RV10_RS06310, RV10_RS10925, RV10_RS10930